Pyrimidine catabolism in Escherichia coli LCT EC59
Subsystem of AGORA2 Escherichia coli LCT EC59, a genome-scale metabolic model of Escherichia coli LCT EC59, version 2.01. It holds 16 reactions and 22 genes.

- 2-Deoxy-5-hydroxymethylcytidine-5-diphosphate + ATP ⇌ 2-Deoxy-5-hydroxymethylcytidine-5-triphosphate + ADP in the cytosol. ATP:2-deoxy-5-hydroxymethylcytidine-5-diphosphate phosphotransferase, encoded by WP_000963841.1.
- cytosine + Water + proton → Ammonium + uracil in the cytosol. Cytosine Deaminase (EC 3.5.4.1), encoded by WP_001443227.1 or D836_RS0115505.
- hydrogenphosphate + Uridine ⇌ alpha-D-Ribose 1-phosphate + uracil in the cytosol. Pyrimidine-Nucleoside Phosphorylase (Uracil) (EC 2.4.2.2, 2.4.2.3), encoded by WP_000045172.1 or D836_RS0110660.
- dCTP + 2 Water → dUMP + Ammonium + Diphosphate in the cytosol. dCTP aminohydrolase (dUMP-forming), encoded by D836_RS0101730 or WP_000553553.1.
- dUMP + Water → Deoxyuridine + hydrogenphosphate in the cytosol. 5-Nucleotidase (dUMP) (EC 3.1.3.5, 3.1.3.89), encoded by (D836_RS0116115 or D836_RS0111215 or D836_RS0111220 or D836_RS0111230) or D836_RS0104425.
- 5,6-dihydrouracil + Water → N-carbamoyl-beta-alaninate + proton in the cytosol. Dihydropyrimidinase (5, 6-Dihydrouracil) (EC 3.5.2.2), encoded by D836_RS0112450 or D836_RS0119525.
- 5,6-dihydrothymine + Water → 3-Ureidoisobutyrate + proton in the cytosol. Dihydropyrimidinase (Dihydrothymine) (EC 3.5.2.2), encoded by D836_RS0112450 or D836_RS0119525.
- dUTP + Water → dUMP + proton + Diphosphate in the cytosol. DUTP Diphosphatase (EC 3.6.1.-, 3.6.1.23, 3.6.1.9), encoded by (D836_RS0109520 or WP_000976070.1) or (WP_000892317.1 or D836_RS0106650 or WP_001305111.1).
- 5-Methylcytosine + Water + proton → Ammonium + Thymine in the cytosol. 5-Methylcytosine aminohydrolase (EC 3.5.4.1), encoded by WP_001443227.1 or D836_RS0115505.
- hydrogenphosphate + Thymidine ⇌ 2-Deoxy-D-ribose 1-phosphate + Thymine in the cytosol. Thymidine Phosphorylase (EC 2.4.2.2, 2.4.2.4), encoded by WP_000477811.1 or D836_RS0113550.
- Water + UMP → hydrogenphosphate + Uridine in the cytosol. 5-Nucleotidase (UMP) (EC 3.1.3.5), encoded by D836_RS0111215 or D836_RS0111220 or D836_RS0111230 or D836_RS0116115.
- dCMP + Water → Deoxycytidine + hydrogenphosphate in the cytosol. 5-Nucleotidase (dCMP) (EC 3.1.3.5, 3.1.3.89), encoded by D836_RS0111230 or D836_RS0111215 or D836_RS0111220 or D836_RS0116115.
- Deoxycytidine + Water + proton → Deoxyuridine + Ammonium in the cytosol. Deoxycytidine Deaminase (EC 3.5.4.5), encoded by (D836_RS0101730 or WP_000553553.1) or D836_RS0116335.
- CMP + Water → Cytidine + hydrogenphosphate in the cytosol. 5-Nucleotidase (CMP) (EC 3.1.3.5, 3.1.3.91), encoded by D836_RS0111230 or D836_RS0111220 or D836_RS0111215 or D836_RS0116115.
- Cytidine + Water + proton → Ammonium + Uridine in the cytosol. Cytidine Deaminase (EC 3.5.4.5), encoded by (D836_RS0101730 or WP_000553553.1) or D836_RS0116335.
- dTMP + Water → hydrogenphosphate + Thymidine in the cytosol. 5-Nucleotidase (dTMP) (EC 3.1.3.35, 3.1.3.5, 3.1.3.89), encoded by D836_RS0116115 or D836_RS0111220 or D836_RS0111215 or D836_RS0111230.

Genes: WP_000963841.1, WP_001443227.1, D836_RS0115505, D836_RS0101730, WP_000553553.1, D836_RS0116335, D836_RS0112450, D836_RS0119525, D836_RS0109520, WP_000976070.1, WP_000892317.1, D836_RS0106650, WP_001305111.1, D836_RS0116115, D836_RS0111215, D836_RS0111220, D836_RS0111230, D836_RS0104425, WP_000045172.1, D836_RS0110660, WP_000477811.1, D836_RS0113550